# DNA replication - Verrucomicrobia bacterium IMCC26134
KEGG pathway vba03030
Organism: Verrucomicrobia bacterium IMCC26134 (Prokaryotes > Bacteria > Verrucomicrobiota > unclassified Verrucomicrobia)
The steps and any description are KEGG's general ones. This genome's genes are matched to them by orthology.
Class: Genetic Information Processing > Replication and repair

Genes
* IMCC26134_07455: DNA polymerase III subunit alpha [K02337; EC 2.7.7.7]
* IMCC26134_10185: DNA polymerase III subunit gamma/tau [K02343; EC 2.7.7.7]
* IMCC26134_05985: DNA polymerase III subunit gamma/tau [K02341; EC 2.7.7.7]
* IMCC26134_14530: DNA polymerase III subunit delta [K02340; EC 2.7.7.7]
* IMCC26134_14040: DNA polymerase III subunit beta [K02338; EC 2.7.7.7]
* IMCC26134_11060: DNA helicase [K02314; EC 5.6.2.3]
* IMCC26134_09010: DNA primase [K02316; EC 2.7.7.101]
* IMCC26134_11050: single-stranded DNA-binding protein [K03111]
* IMCC26134_07430: ribonuclease H [K03470; EC 3.1.26.4]
* IMCC26134_07435: ribonuclease HIII [K03471; EC 3.1.26.4]
* IMCC26134_01770: hypothetical protein [K01972; EC 6.5.1.2]
* IMCC26134_11395: DNA ligase [K01972; EC 6.5.1.2]
* IMCC26134_03050: DNA polymerase [K02319; EC 2.7.7.7]
